One subsystem of Generated from BioCyc Pathway/Genome Database (bernardnguyen/RetSynth), a genome-scale metabolic model of an organism or community that the file does not name: 8 reactions and 7 genes.

1. RXN-17303
   S-adenosyl-L-methionine + 4-hydroxybenzoate -> S-adenosyl-L-homocysteine + methylparaben  (CCO-CYTOSOL)

2. RXN-17292
   methylparaben + dTDP-beta-L-rhamnose -> 4-O-(alpha-L-rhamnopyranosyl)-hydroxybenzoate methyl ester + dTDP + H+  (CCO-CYTOSOL)
   Genes: Rv2962c

3. RXN-17288
   S-adenosyl-L-methionine + 4-O-(alpha-L-rhamnopyranosyl)-hydroxybenzoate methyl ester -> p-HBAD-I + S-adenosyl-L-homocysteine + H+  (CCO-CYTOSOL)
   Genes: Rv2959c

4. RXN-17293
   dTDP-beta-L-rhamnose + p-HBAD-I -> O-methyl-4-O-[alpha-L-rhamnopyranosyl-(1->3)-2-O-methyl-alpha-L-rhamnopyranosyl]-hydroxybenzoate + dTDP + H+  (CCO-CYTOSOL)
   Genes: Rv2958c

5. RXN-17286
   GDP-beta-L-fucose + O-methyl-4-O-[alpha-L-rhamnopyranosyl-(1->3)-2-O-methyl-alpha-L-rhamnopyranosyl]-hydroxybenzoate -> O-methyl-4-O-[alpha-L-fucopyranosyl-(1->3)-alpha-L-rhamnopyranosyl-(1->3)-2-O-methyl-alpha-L-rhamnopyranosyl]-hydroxybenzoate + GDP + H+  (CCO-CYTOSOL)
   Genes: Rv2957

6. RXN-17285
   S-adenosyl-L-methionine + O-methyl-4-O-[alpha-L-fucopyranosyl-(1->3)-alpha-L-rhamnopyranosyl-(1->3)-2-O-methyl-alpha-L-rhamnopyranosyl]-hydroxybenzoate -> O-methyl-4-O-[2-O-methyl-alpha-L-fucopyranosyl-(1->3)-alpha-L-rhamnopyranosyl-(1->3)-2-O-methyl-alpha-L-rhamnopyranosyl]-hydroxybenzoate + S-adenosyl-L-homocysteine + H+  (CCO-CYTOSOL)
   Genes: Rv2956

7. RXN-17284
   S-adenosyl-L-methionine + O-methyl-4-O-[2-O-methyl-alpha-L-fucopyranosyl-(1->3)-alpha-L-rhamnopyranosyl-(1->3)-2-O-methyl-alpha-L-rhamnopyranosyl]-hydroxybenzoate -> O-methyl-4-O-[2,4-di-O-methyl-alpha-L-fucopyranosyl-(1->3)-alpha-L-rhamnopyranosyl-(1->3)-2-O-methyl-alpha-L-rhamnopyranosyl]-hydroxybenzoate + S-adenosyl-L-homocysteine + H+  (CCO-CYTOSOL)
   Genes: Rv2955c

8. RXN-17283
   S-adenosyl-L-methionine + O-methyl-4-O-[2,4-di-O-methyl-alpha-L-fucopyranosyl-(1->3)-alpha-L-rhamnopyranosyl-(1->3)-2-O-methyl-alpha-L-rhamnopyranosyl]-hydroxybenzoate -> p-HBAD-II + S-adenosyl-L-homocysteine + H+  (CCO-CYTOSOL)
   Genes: Rv2954c

Genes: Rv2956, Rv2962c, Rv2955c, Rv2959c, Rv2954c, Rv2957, Rv2958c

Subsystem: p-HBAD biosynthesis